Reactions with no subsystem in Achromobacter xylosoxidans
Subsystem of Achromobacter xylosoxidans GCA_001051055.1 (cristalzucsd/Achromobacter_xylosoxidans), a genome-scale metabolic model of Achromobacter xylosoxidans. It holds 18 reactions and 7 genes.

1. Superoxide dismutase, EC 1.15.1.1
   2 H+ + 2 Superoxide anion → O2 + Hydrogen peroxide  (periplasm)
   Genes: G_AKP89823__46__1 or G_AKP92086__46__1

2. DsbC:glutathione thiotransferase
   Protein disulfide isomerase II (oxidized) + 2 Reduced glutathione → Protein disulfide isomerase II (reduced) + Oxidized glutathione  (periplasm)
   Genes: G_AKP87898__46__1

3. NADH peroxidase, EC 1.11.1.1
   H+ + Hydrogen peroxide + NADH → NAD+ + 2 H2O  (cytoplasm)
   Genes: G_AKP91677__46__1

4. Pyruvate oximation
   Pyruvate + H+ + Hydroxylamine → H2O + Pyruvic oxime  (periplasm)
   Genes: none (spontaneous)

5. Aminopeptidase
   H2O + L alanylglycine ⇌ L-Alanine + Glycine  (cytoplasm)

6. E. coli biomass objective function (iML1515) - core - with 75.37 GAM estimate
   0.000714625 10-Formyltetrahydrofolate [cytoplasm] + 0.000714625 Pyridoxal 5'-phosphate [cytoplasm] + 0.000492846 Two disacharide linked murein units, tripeptide crosslinked tetrapeptide (A2pm->D-ala) (middle of chain) [periplasm] + 0.192098 L-Threonine [cytoplasm] + 0.000714625 Reduced glutathione [cytoplasm] + 0.000714625 Thiamine diphosphate [cytoplasm] + 0.000255337 Nickel [cytoplasm] + 0.000546247 Manganese [cytoplasm] + 2.24322e-05 Molybdopterin guanine dinucleotide [cytoplasm] + 0.000714625 Siroheme [cytoplasm] + 0.279582 L-Serine [cytoplasm] + 0.176177 CTP [cytoplasm] + 0.000894083 Acetyl-CoA [cytoplasm] + 0.237993 L-Arginine [cytoplasm] + 0.315858 L-Aspartate [cytoplasm] + 0.00109567 Two linked disacharide tripeptide murein units (uncrosslinked, middle of chain) [periplasm] + 0.000714625 5-Methyltetrahydrofolate [cytoplasm] + 0.00586762 NAD+ [cytoplasm] + 0.00685773 Magnesium [cytoplasm] + 0.438244 L-Methionine [cytoplasm] + 0.010287 Ammonium [cytoplasm] + 0.000714625 Chorismate [cytoplasm] + 0.000269566 Zinc [cytoplasm] + 0.000714625 Ubiquinol-8 [cytoplasm] + 0.550902 L-Tyrosine [cytoplasm] + 0.0116256 L-Cysteine [cytoplasm] + 0.000714625 S-Adenosyl-L-methionine [cytoplasm] + 0.280834 L-Tryptophan [cytoplasm] + 0.111063 L-Lysine [cytoplasm] + 75.4606 ATP [cytoplasm] + 0.000714625 5,6,7,8-Tetrahydrofolate [cytoplasm] + 0.0197853 DTTP [cytoplasm] + 0.126409 Phosphatidylethanolamine (dihexadecanoyl, n-C16:0) [periplasm] + 0.0303372 Phosphatidylglycerol (dihexadecanoyl, n-C16:0) [periplasm] + 0.302691 Glycogen [cytoplasm] + 0.0417704 DCTP [cytoplasm] + 0.00842653 Cardiolipin (tetrahexadecanoyl, n-C16:0) [periplasm] + 0.000282021 Cardiolipin (tetraoctadec-11-enoyl, n-C18:1) [periplasm] + 0.00423127 Phosphatidylethanolamine (dioctadec-11-enoyl, n-C18:1) [periplasm] + 1.97629e-05 Co2+ [cytoplasm] + 0.0834495 UTP [cytoplasm] + 0.154303 Potassium [cytoplasm] + 0.00530832 Fe2+ [cytoplasm] + 0.0197611 DATP [cytoplasm] + 0.00143246 NADP+ [cytoplasm] + 0.169985 L-Glutamate [cytoplasm] + 0.385286 L-Isoleucine [cytoplasm] + 0.000714625 Heme O [cytoplasm] + 0.00438347 Two linked disacharide tetrapeptide murein units (uncrosslinked, middle of chain) [periplasm] + 0.0839953 L-Glutamine [cytoplasm] + 0.00101551 Phosphatidylglycerol (dioctadec-11-enoyl, n-C18:1) [periplasm] + 0.00617235 Iron (Fe3+) [cytoplasm] + 2.24322e-05 Molybdopterin cytosine dinucleotide [cytoplasm] + 0.166992 L-Alanine [cytoplasm] + 0.537977 L-Phenylalanine [cytoplasm] + 0.000714625 5,10-Methylenetetrahydrofolate [cytoplasm] + 0.000560476 Copper [cytoplasm] + 0.000176253 Undecaprenyl diphosphate [cytoplasm] + 0.0152015 KDO(2)-lipid IV(A) [extracellular] + 70.457 H2O [cytoplasm] + 0.00411464 Calcium [cytoplasm] + 0.0813022 Glycine [cytoplasm] + 9.93425e-05 Malonyl CoA [cytoplasm] + 0.00443805 Two disacharide linked murein units, tetrapeptide corsslinked tetrapeptide (A2pm->D-ala) (middle of chain) [periplasm] + 0.00411464 Chloride [cytoplasm] + 0.00802618 Phosphatidylethanolamine (dihexadec-9enoyl, n-C16:1) [periplasm] + 0.00822014 L-Histidine [cytoplasm] + 2.05534e-05 [2Fe-2S] iron-sulfur cluster [cytoplasm] + 0.000714625 Riboflavin [cytoplasm] + 0.00192628 Phosphatidylglycerol (dihexadec-9-enoyl, n-C16:1) [periplasm] + 0.00342926 Sulfate [cytoplasm] + 0.106617 Putrescine [cytoplasm] + 0.17603 GTP [cytoplasm] + 6.4092e-06 Biotin [cytoplasm] + 0.000714625 Protoheme [cytoplasm] + 0.00107354 NADPH [cytoplasm] + 0.241178 L-Valine [cytoplasm] + 0.319096 L-Proline [cytoplasm] + 5.53361e-06 Molybdate [cytoplasm] + 0.000205534 [4Fe-4S] iron-sulfur cluster [cytoplasm] + 0.000144207 NADH [cytoplasm] + 0.00184585 CoA [cytoplasm] + 0.192098 L-Asparagine [cytoplasm] + 0.315858 L-Leucine [cytoplasm] + 0.00054824 Three disacharide linked murein units (tetrapeptide crosslinked tetrapeptide (A2pm->D-ala) & tetrapeptide corsslinked tetrapeptide (A2pm->D-ala)) (middle of chain) [periplasm] + 0.0417354 DGTP [cytoplasm] + 0.000714625 FAD [cytoplasm] + 0.000314051 Succinyl-CoA [cytoplasm] + 0.000535079 Cardiolipin (tetrahexadec-9-enoyl, n-C16:1) [periplasm] → 75.3772 H+ [cytoplasm] + 75.3772 ADP [cytoplasm] + 75.3741 Phosphate [cytoplasm] + 0.642056 Diphosphate [cytoplasm]

7. Aminopeptidase
   H2O + Ala Gln ⇌ L-Glutamine + L-Alanine  (cytoplasm)

8. Aminopeptidase
   H2O + Ala L glu L ⇌ L-Glutamate + L-Alanine  (cytoplasm)

9. Aminopeptidase
   H2O + Ala His ⇌ L-Alanine + L-Histidine  (cytoplasm)

10. Aminopeptidase
   H2O + Ala Leu ⇌ L-Alanine + L-Leucine  (cytoplasm)

11. Aminopeptidase
   H2O + Ala L Thr L ⇌ L-Threonine + L-Alanine  (cytoplasm)

12. Aminopeptidase
   H2O + Met L ala L ⇌ L-Methionine + L-Alanine  (cytoplasm)

13. E. coli biomass objective function (iML1515) - WT - with 75.37 GAM estimate
   0.000223 10-Formyltetrahydrofolate [cytoplasm] + 0.000223 Pyridoxal 5'-phosphate [cytoplasm] + 0.000605 Two disacharide linked murein units, tripeptide crosslinked tetrapeptide (A2pm->D-ala) (middle of chain) [periplasm] + 0.246506 L-Threonine [cytoplasm] + 0.000223 Adenosylcobalamin [cytoplasm] + 0.000223 Reduced glutathione [cytoplasm] + 0.000223 Thiamine diphosphate [cytoplasm] + 0.000307 Nickel [cytoplasm] + 0.000658 Manganese [cytoplasm] + 7e-06 Molybdopterin guanine dinucleotide [cytoplasm] + 0.000223 Siroheme [cytoplasm] + 0.209684 L-Serine [cytoplasm] + 0.129799 CTP [cytoplasm] + 0.000279 Acetyl-CoA [cytoplasm] + 0.28742 L-Arginine [cytoplasm] + 0.234232 L-Aspartate [cytoplasm] + 0.001345 Two linked disacharide tripeptide murein units (uncrosslinked, middle of chain) [periplasm] + 0.000223 5-Methyltetrahydrofolate [cytoplasm] + 0.001787 NAD+ [cytoplasm] + 0.008253 Magnesium [cytoplasm] + 0.149336 L-Methionine [cytoplasm] + 0.012379 Ammonium [cytoplasm] + 0.000223 Chorismate [cytoplasm] + 0.000324 Zinc [cytoplasm] + 0.000223 Ubiquinol-8 [cytoplasm] + 0.133993 L-Tyrosine [cytoplasm] + 0.088988 L-Cysteine [cytoplasm] + 0.000223 S-Adenosyl-L-methionine [cytoplasm] + 0.055234 L-Tryptophan [cytoplasm] + 0.333448 L-Lysine [cytoplasm] + 75.5522 ATP [cytoplasm] + 0.000223 5,6,7,8-Tetrahydrofolate [cytoplasm] + 0.024805 DTTP [cytoplasm] + 0.044164 Phosphatidylethanolamine (dihexadecanoyl, n-C16:0) [periplasm] + 0.010599 Phosphatidylglycerol (dihexadecanoyl, n-C16:0) [periplasm] + 0.154187 Glycogen [cytoplasm] + 0.025612 DCTP [cytoplasm] + 0.002944 Cardiolipin (tetrahexadecanoyl, n-C16:0) [periplasm] + 0.00118 Cardiolipin (tetraoctadec-11-enoyl, n-C18:1) [periplasm] + 0.008151 Core oligosaccharide lipid A [extracellular] + 0.017704 Phosphatidylethanolamine (dioctadec-11-enoyl, n-C18:1) [periplasm] + 2.4e-05 Co2+ [cytoplasm] + 0.140101 UTP [cytoplasm] + 0.18569 Potassium [cytoplasm] + 0.006388 Fe2+ [cytoplasm] + 0.024805 DATP [cytoplasm] + 0.000112 NADP+ [cytoplasm] + 0.255712 L-Glutamate [cytoplasm] + 0.006744 Spermidine [cytoplasm] + 0.282306 L-Isoleucine [cytoplasm] + 0.000223 Heme O [cytoplasm] + 0.005381 Two linked disacharide tetrapeptide murein units (uncrosslinked, middle of chain) [periplasm] + 0.255712 L-Glutamine [cytoplasm] + 0.004249 Phosphatidylglycerol (dioctadec-11-enoyl, n-C18:1) [periplasm] + 0.007428 Iron (Fe3+) [cytoplasm] + 7e-06 Molybdopterin cytosine dinucleotide [cytoplasm] + 0.499149 L-Alanine [cytoplasm] + 0.180021 L-Phenylalanine [cytoplasm] + 0.000223 5,10-Methylenetetrahydrofolate [cytoplasm] + 0.000223 2-Demethylmenaquinol 8 [cytoplasm] + 0.000674 Copper [cytoplasm] + 3e-06 Lipoate (protein bound) [cytoplasm] + 5.5e-05 Undecaprenyl diphosphate [cytoplasm] + 70.0288 H2O [cytoplasm] + 0.004952 Calcium [cytoplasm] + 0.595297 Glycine [cytoplasm] + 3.1e-05 Malonyl CoA [cytoplasm] + 0.005448 Two disacharide linked murein units, tetrapeptide corsslinked tetrapeptide (A2pm->D-ala) (middle of chain) [periplasm] + 0.000223 Menaquinol 8 [cytoplasm] + 0.004952 Chloride [cytoplasm] + 0.03435 Phosphatidylethanolamine (dihexadec-9enoyl, n-C16:1) [periplasm] + 0.092056 L-Histidine [cytoplasm] + 2.5e-05 [2Fe-2S] iron-sulfur cluster [cytoplasm] + 0.000223 Riboflavin [cytoplasm] + 0.008244 Phosphatidylglycerol (dihexadec-9-enoyl, n-C16:1) [periplasm] + 0.004126 Sulfate [cytoplasm] + 0.03327 Putrescine [cytoplasm] + 0.209121 GTP [cytoplasm] + 2e-06 Biotin [cytoplasm] + 0.000223 Protoheme [cytoplasm] + 0.000335 NADPH [cytoplasm] + 0.411184 L-Valine [cytoplasm] + 0.214798 L-Proline [cytoplasm] + 7e-06 Molybdate [cytoplasm] + 0.000248 [4Fe-4S] iron-sulfur cluster [cytoplasm] + 4.5e-05 NADH [cytoplasm] + 0.000168 CoA [cytoplasm] + 0.234232 L-Asparagine [cytoplasm] + 0.437778 L-Leucine [cytoplasm] + 0.000223 Enterochelin [cytoplasm] + 0.000673 Three disacharide linked murein units (tetrapeptide crosslinked tetrapeptide (A2pm->D-ala) & tetrapeptide corsslinked tetrapeptide (A2pm->D-ala)) (middle of chain) [periplasm] + 0.025612 DGTP [cytoplasm] + 0.000223 FAD [cytoplasm] + 9.8e-05 Succinyl-CoA [cytoplasm] + 0.00229 Cardiolipin (tetrahexadec-9-enoyl, n-C16:1) [periplasm] → 75.3772 H+ [cytoplasm] + 75.3772 ADP [cytoplasm] + 75.3732 Phosphate [cytoplasm] + 0.749831 Diphosphate [cytoplasm]

14. Aminopeptidase
   H2O + Gly Met ⇌ L-Methionine + Glycine  (cytoplasm)

15. Aminopeptidase
   H2O + Gly Gln ⇌ L-Glutamine + Glycine  (cytoplasm)

16. DsbD reductase
   Fused thiol:disulfide interchange protein (oxidized) + Reduced thioredoxin → Fused thiol:disulfide interchange protein (reduced) + Oxidized thioredoxin  (cytoplasm)
   Genes: G_AKP91408__46__1 and G_AKP92668__46__1

17. Glutaredoxin reductase, EC 1.8.4.2
   2 Reduced glutathione + Glutaredoxin (oxidized) → Glutaredoxin (reduced) + Oxidized glutathione  (cytoplasm)
   Genes: G_AKP92668__46__1

18. DsbG:glutathione thiotransferase
   Periplasmic disulfide isomerase/thiol-disulphide oxidase (oxidized) + 2 Reduced glutathione → Oxidized glutathione + Periplasmic disulfide isomerase/thiol-disulphide oxidase (reduced)  (periplasm)
   Genes: G_AKP91914__46__1

Genes: G_AKP89823__46__1, G_AKP92086__46__1, G_AKP87898__46__1, G_AKP91677__46__1, G_AKP91408__46__1, G_AKP92668__46__1, G_AKP91914__46__1